# Cardiolipin Biosynthesis CL(12:0/i-15:0/i-18:0/18:2(9Z,11Z)) (SMP0268485)

Organism: Mus musculus
Category: Metabolite Pathway / Metabolic

## Summary
Cardiolipin (CL) is an important component of the inner mitochondrial membrane where it constitutes about 20% of the total lipid composition. It is essential for the optimal function of numerous enzymes that are involved in mitochondrial energy metabolism (Wikipedia). Cardiolipin biosynthesis occurs mainly in the mitochondria, but there also exists an alternative synthesis route for CDP-diacylglycerol that takes place in the endoplasmic reticulum. This second route may supplement this pathway. All membrane-localized enzymes are coloured dark green in the image. First, dihydroxyacetone phosphate (or glycerone phosphate) from glycolysis is used by the cytosolic enzyme glycerol-3-phosphate dehydrogenase [NAD(+)] to synthesize sn-glycerol 3-phosphate. Second, the mitochondrial outer membrane enzyme glycerol-3-phosphate acyltransferase esterifies an acyl-group to the sn-1 position of sn-glycerol 3-phosphate to form 1-acyl-sn-glycerol 3-phosphate (lysophosphatidic acid or LPA). Third, the enzyme 1-acyl-sn-glycerol-3-phosphate acyltransferase converts LPA into phosphatidic acid (PA or 1,2-diacyl-sn-glycerol 3-phosphate) by esterifying an acyl-group to the sn-2 position of the glycerol backbone. PA is then transferred to the inner mitochondrial membrane to continue cardiolipin synthesis. Fourth, magnesium-dependent phosphatidate cytidylyltransferase catalyzes the conversion of PA into CDP-diacylglycerol. Fifth, CDP-diacylglycerol--glycerol-3-phosphate 3-phosphatidyltransferase synthesizes phosphatidylglycerophosphate (PGP). Sixth, phosphatidylglycerophosphatase and protein-tyrosine phosphatase dephosphorylates PGP to form phosphatidylglycerol (PG). Last, cardiolipin synthase catalyzes the synthesis of cardiolipin by transferring a phosphatidyl group from a second CDP-diacylglycerol to PG. It requires a divalent metal cation cofactor.

## References
PMID 3027100, PMID 3755721, PMID 3015943, PMID 1721057, PMID 16682971, PMID 16141072